One subsystem of SRR9220567.asm1 (Gibbons-Lab/2021_microbiome_course_data), a genome-scale metabolic model of an organism or community that the file does not name: 26 reactions and 33 genes.
The model file names no subsystems; reactions are grouped by the subsystem or pathway that their identifiers have in BiGG, VMH, KEGG or MetaCyc, so a group may be only a fragment of its pathway.

- Dopamine + H2O + O2 -> 3,4-Dihydroxyphenylacetaldehyde + Hydrogen peroxide + Ammonium in the periplasm. 4-(2-Aminoethyl)-1,2-benzenediol:oxygen oxidoreductase(deaminating)(flavin-containing) (EC 1.4.3.21, 1.4.3.4, 1.4.9.2, 1.4.99.4), encoded by k141_429_12. Rhea 27946, 27947; KEGG R04300; MetaNetX MNXR94989.
- Allantoin + H2O -> Allantoate + H+ in the cytosol. Allantoinase (EC 3.5.2.5), encoded by k141_292_10 or k141_352_93. Rhea 30819, 30820; MetaNetX MNXR95769.
- Allantoate + H2O + 2 H+ -> CO2 + Ammonium + S-ureidoglycine in the cytosol. Allantoate amidinohydrolase, encoded by k141_352_89.
- H2O + S-ureidoglycine -> Ammonium + (-)-Ureidoglycolate in the cytosol. Ureidoglycine aminohydrolase, encoded by k141_352_90.
- H2O + 2 H+ + (-)-Ureidoglycolate -> CO2 + Glyoxylate + 2 Ammonium in the cytosol. Ureidoglycolate hydrolase (EC 3.5.1.116, 3.5.3.19), encoded by k141_352_99. Rhea 19809, 19810; KEGG R00469; MetaNetX MNXR105091.
- ATP + CO2 + Ammonium <-> ADP + Carbamoyl phosphate + 2 H+ in the cytosol. Carbamate kinase (EC 2.7.2.2), encoded by k141_292_11 or k141_352_84. Rhea 10152, 10153; KEGG R00150; MetaNetX MNXR96482.
- CO2 + H2O <-> Carbonic acid in the cytosol. Carboxylic acid dissociation, encoded by k141_65_14. MetaNetX MNXR138493.
- H+ + NADH + 2 Nitric oxide -> H2O + Nitrous oxide + NAD+ in the cytosol. NADH:flavorubredoxin oxidoreductase (EC 1.7.1.14), encoded by k141_219_49 and k141_219_50. Rhea 29607, 29608; KEGG R02492; MetaNetX MNXR101954.
- Nitrate [periplasm] + Ubiquinol-8 [cytosol] -> H2O [periplasm] + Nitrite [periplasm] + Ubiquinone-8 [cytosol]. Nitrate reductase (Ubiquinol-8), encoded by (k141_223_70 and k141_223_73 and k141_223_74) or (k141_223_70 and k141_223_71 and k141_223_72 and k141_223_73 and k141_223_74). Rhea 29123, 29124; MetaNetX MNXR101987.
- 2 H+ [periplasm] + Nitrite [periplasm] + 3 Ubiquinol-8 [cytosol] -> 2 H2O [periplasm] + Ammonium [periplasm] + 3 Ubiquinone-8 [cytosol]. Nitrite Reductase (Ubiquinole-8, periplasm), encoded by (k141_422_64 and k141_422_66 and k141_422_67) or (k141_422_64 and k141_422_65 and k141_422_66 and k141_422_67). Rhea 29155, 29156; MetaNetX MNXR102064.
- 2 H+ [periplasm] + 3 Menaquinol 8 [cytosol] + Nitrite [periplasm] -> 2 H2O [periplasm] + 3 Menaquinone 8 [cytosol] + Ammonium [periplasm]. Nitrite Reductase (Menaquinole-8, periplasm), encoded by (k141_422_64 and k141_422_66 and k141_422_67) or (k141_422_64 and k141_422_65 and k141_422_66 and k141_422_67). Rhea 29163, 29164; MetaNetX MNXR102065.
- Menaquinol 8 [cytosol] + Nitrate [periplasm] -> H2O [periplasm] + Menaquinone 8 [cytosol] + Nitrite [periplasm]. Nitrate reductase (Menaquinol-8) (periplasm) (EC 1.7.99.4), encoded by (k141_223_70 and k141_223_73 and k141_223_74) or (k141_223_69 and k141_223_70 and k141_223_73 and k141_223_74). MetaNetX MNXR101989.
- NADH + 2 Nitric oxide + 2 O2 -> H+ + NAD+ + 2 Nitrate in the cytosol. Nitric oxide dioxygenase (EC 1.14.12.17), encoded by k141_285_73. Rhea 19469, 19470; KEGG R05724; MetaNetX MNXR101996.
- 2 Reduced ferredoxin + 2 H+ + Nitrate -> 2 Oxidized ferredoxin + H2O + Nitrite in the cytosol. Ferredoxin-nitrate reductase (EC 1.7.7.2), encoded by k141_182_20. KEGG R00791; MetaNetX MNXR101913.
- 5 H+ + 3 NADPH + Nitrite -> 2 H2O + 3 NADP+ + Ammonium in the cytosol. Nitrite Reductase (NADPH) (EC 1.7.1.4), encoded by k141_143_28. Rhea 24632, 24633; KEGG R00789; MetaNetX MNXR102063.
- 4 H+ + 3 NADH + Nitrite -> H2O + 3 NAD+ + Ammonium hydroxide in the cytosol. Nitrite reductase (NADH), encoded by k141_143_28. MetaNetX MNXR102068.
- 4 H+ + 3 NADPH + Nitrite -> H2O + 3 NADP+ + Ammonium hydroxide in the cytosol. Nitrite reductase (NADPH) (EC 1.7.1.4), encoded by k141_143_28. MetaNetX MNXR102069.
- H+ + NADH + Nitrate -> H2O + NAD+ + Nitrite in the cytosol. Nitrate reductase (NADH) (EC 1.7.1.1, 1.7.1.2), encoded by k141_243_44 or k141_458_15. Rhea 17913, 17914; KEGG R00794; MetaNetX MNXR101964.
- 2 Ferrocytochrome C [cytosol] + 4 H+ [cytosol] + Nitrate [cytosol] -> 2 Ferricytochrome c [cytosol] + H2O [cytosol] + 2 H+ [periplasm] + Nitrite [cytosol]. Nitrate reductase (Cytochrome c) periplasmic, encoded by (k141_23_11 and k141_23_12) or (k141_23_11 and k141_23_12 and k141_23_14). MetaNetX MNXR138656.
- NADPH + 2 Nitric oxide + 2 O2 -> H+ + NADP+ + 2 Nitrate in the cytosol. Nitric oxide dioxygenase (EC 1.14.12.17), encoded by k141_285_73. Rhea 19465, 19466; KEGG R05725; MetaNetX MNXR101997.
- H2O + O2 + Phenethylamine -> Hydrogen peroxide + Ammonium + Phenylacetaldehyde in the periplasm. Phenethylamine oxidase (EC 1.4.3.21, 1.4.3.22, 1.4.3.4, 1.4.3.6), encoded by k141_429_12. Rhea 25265, 25266; KEGG R02613; MetaNetX MNXR102461.
- H2O + O2 + Tyramine -> 4-Hydroxyphenylacetaldehyde + Hydrogen peroxide + Ammonium in the periplasm. Tyramine:oxygen oxidoreductase(deaminating)(flavin-containing) (periplasm) (EC 1.4.3.21, 1.4.3.22, 1.4.3.4, 1.4.9.2, 1.4.99.4), encoded by k141_429_12. Rhea 30591, 30592; KEGG R02382; MetaNetX MNXR104996.
- ATP + Bicarbonate + Urea <-> ADP + Allophanate + H+ + Phosphate in the cytosol. Urea carboxylase (EC 6.3.4.6), encoded by k141_82_7. Rhea 20896, 20897; KEGG R00774; MetaNetX MNXR105149.
- Allophanate + H2O + 3 H+ -> 2 CO2 + 2 Ammonium in the cytosol. Allophanate hydrolase (EC 3.5.1.54), encoded by k141_82_6 or k141_82_7 or (k141_82_6 and k141_82_7). Rhea 19029, 19030; KEGG R00005; MetaNetX MNXR95786.
- L-Glutamate + H2O + NAD+ <-> 2-Oxoglutarate + 2 H+ + NADH + Ammonia in the cytosol. Glutamate dehydrogenase (NAD) (EC 1.4.1.2, 1.4.1.3, 1.4.1.4), encoded by k141_283_90. Rhea 15133, 15134; KEGG R00243; MetaNetX MNXR100085.
- 2-Oxoglutarate + 2 Reduced ferredoxin + L-Glutamine + 2 H+ -> 2 Oxidized ferredoxin + 2 L-Glutamate in the cytosol. L-glutamate ferredoxin oxidoreductase (EC 1.4.7.1), encoded by k141_211_67. KEGG R00021; MetaNetX MNXR100245.

Genes: k141_429_12, k141_352_89, k141_292_10, k141_352_93, k141_82_6, k141_82_7, k141_292_11, k141_352_84, k141_283_90, k141_211_67, k141_65_14, k141_182_20, k141_219_49, k141_219_50, k141_243_44, k141_458_15, k141_223_70, k141_223_73, k141_223_74, k141_223_71, k141_223_72, k141_223_69, k141_23_11, k141_23_12, k141_23_14, k141_285_73, k141_143_28, k141_422_64, k141_422_66, k141_422_67, k141_422_65, k141_352_90, k141_352_99

Subsystem: Nitrogen metabolism